Cardiolipin Biosynthesis CL(15:0/a-15:0/16:0/i-22:0) (SMP0222338)

Organism: Homo sapiens
Category: Metabolite Pathway / Metabolic

Description:
Cardiolipin (CL) is an important component of the inner mitochondrial membrane where it constitutes about 20% of the total lipid composition. It is essential for the optimal function of numerous enzymes that are involved in mitochondrial energy metabolism (Wikipedia). Cardiolipin biosynthesis occurs mainly in the mitochondria, but there also exists an alternative synthesis route for CDP-diacylglycerol that takes place in the endoplasmic reticulum. This second route may supplement this pathway. All membrane-localized enzymes are coloured dark green in the image. First, dihydroxyacetone phosphate (or glycerone phosphate) from glycolysis is used by the cytosolic enzyme glycerol-3-phosphate dehydrogenase [NAD(+)] to synthesize sn-glycerol 3-phosphate. Second, the mitochondrial outer membrane enzyme glycerol-3-phosphate acyltransferase esterifies an acyl-group to the sn-1 position of sn-glycerol 3-phosphate to form 1-acyl-sn-glycerol 3-phosphate (lysophosphatidic acid or LPA). Third, the enzyme 1-acyl-sn-glycerol-3-phosphate acyltransferase converts LPA into phosphatidic acid (PA or 1,2-diacyl-sn-glycerol 3-phosphate) by esterifying an acyl-group to the sn-2 position of the glycerol backbone. PA is then transferred to the inner mitochondrial membrane to continue cardiolipin synthesis. Fourth, magnesium-dependent phosphatidate cytidylyltransferase catalyzes the conversion of PA into CDP-diacylglycerol. Fifth, CDP-diacylglycerol--glycerol-3-phosphate 3-phosphatidyltransferase synthesizes phosphatidylglycerophosphate (PGP). Sixth, phosphatidylglycerophosphatase and protein-tyrosine phosphatase dephosphorylates PGP to form phosphatidylglycerol (PG). Last, cardiolipin synthase catalyzes the synthesis of cardiolipin by transferring a phosphatidyl group from a second CDP-diacylglycerol to PG. It requires a divalent metal cation cofactor.

Reactions among these elements:
1. Dihydroxyacetone phosphate + NADH => Glycerol 3-phosphate + NAD; catalyst: Glycerol-3-phosphate dehydrogenase [NAD(+)], cytoplasmic (GPD1)
2. CDP-DG(15:0/15:0) + Glycerol 3-phosphate => PGP(15:0/15:0) + Cytidine monophosphate; catalyst: CDP-diacylglycerol--glycerol-3-phosphate 3-phosphatidyltransferase, mitochondrial

Proteins:
Glycerol-3-phosphate dehydrogenase [NAD(+)], cytoplasmic (GPD1, P21695); 1-Acyl-sn-glycerol-3-phosphate acyltransferase epsilon (AGPAT5, Q9NUQ2); Phosphatidate cytidylyltransferase 2 (CDS2, O95674); CDP-diacylglycerol--glycerol-3-phosphate 3-phosphatidyltransferase, mitochondrial (PGS1, Q32NB8); Phosphatidylglycerophosphatase and protein-tyrosine phosphatase 1 (PTPMT1, Q8WUK0); Cardiolipin synthase (CRLS1, Q9UJA2); Glycerol-3-phosphate acyltransferase

Genes in the diagram:
GPAM

Metabolites:
CDP-DG(15:0/15:0); Coenzyme A; Cytidine monophosphate; Cytidine triphosphate; Dihydroxyacetone phosphate; Glycerol 3-phosphate; Hydrogen Ion; LysoPA(15:0/0:0); NAD; NADH; Oleoyl-CoA; PA(15:0/15:0); PG(16:0/16:0); PGP(15:0/15:0); Phosphate; Pyrophosphate; Tetradecanoyl-CoA ; Water

References:
PMID 16678169, PMID 21173190, PMID 22409430, PMID 18238778, PMID 16460752, PMID 24549054, PMID 7772607, PMID 14702039, PMID 17974005